One subsystem of al1.chip4-batch8.240401_constrained (YahyaFarooqi/AntiGEM), a genome-scale metabolic model of Bacillus subtilis subsp. subtilis str. 168: 11 reactions and 16 genes.
The model file names no subsystems; reactions are grouped by the subsystem or pathway that their identifiers have in BiGG, VMH, KEGG or MetaCyc, so a group may be only a fragment of its pathway.

1. Acetylglutamate kinase, EC 2.7.2.8
   N-Acetyl-L-glutamate + ATP → N-Acetyl-L-glutamyl 5-phosphate + ADP  (cytosol)
   Genes: argB

2. N-acetyl-g-glutamyl-phosphate reductase, EC 1.2.1.38
   N-Acetyl-L-glutamyl 5-phosphate + H+ + Nicotinamide adenine dinucleotide phosphate - reduced → N-Acetyl-L-glutamate 5-semialdehyde + Nicotinamide adenine dinucleotide phosphate + Phosphate  (cytosol)
   Genes: argC

3. Acetylornithine transaminase, EC 2.6.1.11
   N-Acetyl-L-glutamate 5-semialdehyde + L-Glutamate → N2-Acetyl-L-ornithine + 2-Oxoglutarate  (cytosol)
   Genes: argD

4. Argininosuccinate synthase, EC 6.3.4.5
   L-Aspartate + ATP + L-Citrulline → AMP + N(omega)-(L-Arginino)succinate + H+ + Diphosphate  (cytosol)
   Genes: argG

5. Argininosuccinate lyase, EC 4.3.2.1
   N(omega)-(L-Arginino)succinate → L-Arginine + Fumarate  (cytosol)
   Genes: argH

6. Carbamoyl-phosphate synthase (glutamine-hydrolysing), EC 6.3.5.5
   2 ATP + L-Glutamine + H2O + Bicarbonate → 2 ADP + Carbamoyl phosphate + L-Glutamate + 2 H+ + Phosphate  (cytosol)
   Genes: (carA and carB) or (pyrAA and pyrAB)

7. Glutamate 5-kinase, EC 2.7.2.11
   ATP + L-Glutamate → ADP + L-Glutamate 5-phosphate  (cytosol)
   Genes: proB or proJ

8. Glutamate-5-semialdehyde dehydrogenase, EC 1.2.1.41
   L-Glutamate 5-phosphate + H+ + Nicotinamide adenine dinucleotide phosphate - reduced → L-Glutamate 5-semialdehyde + Nicotinamide adenine dinucleotide phosphate + Phosphate  (cytosol)
   Genes: proA

9. L-glutamate 5-semialdehyde dehydratase (spontaneous)
   L-Glutamate 5-semialdehyde → 1-Pyrroline-5-carboxylate + H2O + H+  (cytosol)

10. Pyrroline-5-carboxylate reductase, EC 1.5.1.2
   1-Pyrroline-5-carboxylate + 2 H+ + Nicotinamide adenine dinucleotide phosphate - reduced → Nicotinamide adenine dinucleotide phosphate + L-Proline  (cytosol)
   Genes: proCC or proH or proI

11. Proline oxidase  L proline  NAD, EC 1.5.1.2, 1.5.99.8
   Nicotinamide adenine dinucleotide + L-Proline → 1-Pyrroline-5-carboxylate + 2 H+ + Nicotinamide adenine dinucleotide - reduced  (cytosol)
   Genes: putB

Subsystem: Arginine and proline metabolism